lane122s000603_bin.2.s (franciscozorrilla/soil_auxo): Lipids
Organism: an organism or community that the file does not name
8 reactions and 6 genes.
The model file names no subsystems; reactions are grouped by the subsystem or pathway that their identifiers have in BiGG, VMH, KEGG or MetaCyc, so a group may be only a fragment of its pathway.

reaction | equation | compartment | EC | gene rule | PMID
Acetyl CoA C acyltransferase  decanoyl CoA | Acetyl-CoA + Decanoyl CoA <=> 3-Oxododecanoyl-CoA + CoA | cytosol | 2.3.1.16 | - | -
Acetyl CoA C acyltransferase  dodecanoyl CoA | Acetyl-CoA + Dodecanoyl CoA n C120CoA <=> 3-Oxotetradecanoyl-CoA + CoA | cytosol | - | - | -
Acyl CoA dehydrogenase  2 methylbutnoyl CoA | 2 2-Methylbutanoyl-CoA + O2 => 2 Trans-2-Methylbut-2-enoyl-CoA + 2 H2O | cytosol | 1.3.99.2 | NODE_101_length_10780_cov_2_125946_1 or NODE_3_length_34588_cov_2_566312_4 | -
Acyl CoA dehydrogenase  decanoyl CoA | Decanoyl CoA + NAD+ <=> Trans-Dec-2-enoyl-CoA + H+ + NADH | cytosol | 1.3.99.3 | NODE_3_length_34588_cov_2_566312_4 | -
Acyl CoA dehydrogenase  dodecanoyl CoA | Dodecanoyl CoA n C120CoA + NAD+ <=> H+ + NADH + Trans Dodec 2 enoyl CoA | cytosol | - | NODE_3_length_34588_cov_2_566312_4 | -
3 hydroxyacyl CoA dehydratase  3 hydroxydodecanoyl CoA | (S)-3-Hydroxydodecanoyl-CoA <=> H2O + Trans Dodec 2 enoyl CoA | cytosol | 4.2.1.17, 4.2.1.74 | - | -
Acyl-CoA dehydrogenase (hexadecanoyl-CoA) | NAD+ + Palmitoyl-CoA (n-C16:0CoA) <=> H+ + Trans-Hexadec-2-enoyl-CoA + NADH | cytosol | - | NODE_3_length_34588_cov_2_566312_4 | -
B-ketoacyl synthetase (n-C14:0) | Acetyl-CoA + 17 H+ + 6 Malonyl CoA + 12 NADPH => 6 CO2 + 7 CoA + 5 H2O + 12 NADP+ + Tetradecanoate (n-C14:0) | cytosol | 2.3.1.41 | (NODE_226_length_5522_cov_1_937374_4 and NODE_346_length_2958_cov_2_464769_3 and NODE_5_length_26241_cov_2_532678_20) or (NODE_166_length_7199_cov_2_532575_4 and NODE_226_length_5522_cov_1_937374_4 and NODE_346_length_2958_cov_2_464769_3 and NODE_5_length_26241_cov_2_532678_20) | -

Genes: NODE_101_length_10780_cov_2_125946_1, NODE_3_length_34588_cov_2_566312_4, NODE_226_length_5522_cov_1_937374_4, NODE_346_length_2958_cov_2_464769_3, NODE_5_length_26241_cov_2_532678_20, NODE_166_length_7199_cov_2_532575_4